Cardiolipin Biosynthesis CL(a-13:0/16:0/25:0/25:0) (SMP0684936)

Organism: Rattus norvegicus
Category: Metabolite Pathway / Metabolic
Propagated by homology from SMP0234751

Summary
Cardiolipin (CL) is an important component of the inner mitochondrial membrane where it constitutes about 20% of the total lipid composition. It is essential for the optimal function of numerous enzymes that are involved in mitochondrial energy metabolism (Wikipedia). Cardiolipin biosynthesis occurs mainly in the mitochondria, but there also exists an alternative synthesis route for CDP-diacylglycerol that takes place in the endoplasmic reticulum. This second route may supplement this pathway. All membrane-localized enzymes are coloured dark green in the image. First, dihydroxyacetone phosphate (or glycerone phosphate) from glycolysis is used by the cytosolic enzyme glycerol-3-phosphate dehydrogenase [NAD(+)] to synthesize sn-glycerol 3-phosphate. Second, the mitochondrial outer membrane enzyme glycerol-3-phosphate acyltransferase esterifies an acyl-group to the sn-1 position of sn-glycerol 3-phosphate to form 1-acyl-sn-glycerol 3-phosphate (lysophosphatidic acid or LPA). Third, the enzyme 1-acyl-sn-glycerol-3-phosphate acyltransferase converts LPA into phosphatidic acid (PA or 1,2-diacyl-sn-glycerol 3-phosphate) by esterifying an acyl-group to the sn-2 position of the glycerol backbone. PA is then transferred to the inner mitochondrial membrane to continue cardiolipin synthesis. Fourth, magnesium-dependent phosphatidate cytidylyltransferase catalyzes the conversion of PA into CDP-diacylglycerol. Fifth, CDP-diacylglycerol--glycerol-3-phosphate 3-phosphatidyltransferase synthesizes phosphatidylglycerophosphate (PGP). Sixth, phosphatidylglycerophosphatase and protein-tyrosine phosphatase dephosphorylates PGP to form phosphatidylglycerol (PG). Last, cardiolipin synthase catalyzes the synthesis of cardiolipin by transferring a phosphatidyl group from a second CDP-diacylglycerol to PG. It requires a divalent metal cation cofactor.

References
PMID 15057822, PMID 22673903, PMID 15489334, PMID 15632090